One subsystem of Lactobacillus_plantarum_WCFS1_SEED_model (Waschina/gapseqEval), a genome-scale metabolic model of Lactiplantibacillus plantarum WCFS1: 7 reactions and 7 genes.
The model file names no subsystems; reactions are grouped by the subsystem or pathway that their identifiers have in BiGG, VMH, KEGG or MetaCyc, so a group may be only a fragment of its pathway.

1. rxn04723, EC 1.2.1.-
   H2O + NAD + 3-Methylsalicylaldehyde ⇌ NADH + 2 H+ + 3-Methylsalicylate  (cytosol_0)
   Genes: fig|220668.9.peg.2160 or fig|220668.9.peg.1132

2. 2 naphthylmethanol NAD plus oxidoreductase, EC 1.1.1.1
   NAD + (2-Naphthyl)methanol ⇌ NADH + H+ + 2-Naphthaldehyde  (cytosol_0)
   Genes: fig|220668.9.peg.279 or fig|220668.9.peg.2405 or fig|220668.9.peg.1405 or fig|220668.9.peg.2551 or fig|220668.9.peg.3060

3. rxn04737, EC 1.2.1.-
   H2O + NAD + 2-Naphthaldehyde ⇌ NADH + 2 H+ + 2-Naphthoic acid  (cytosol_0)
   Genes: fig|220668.9.peg.1132 or fig|220668.9.peg.2160

4. salicylaldehyde:NAD+ oxidoreductase, EC 1.2.1.-, 1.2.1.65
   H2O + NAD + Salicylaldehyde ⇌ NADH + 2 H+ + SALC  (cytosol_0)
   Genes: fig|220668.9.peg.2160 or fig|220668.9.peg.1132

5. 1 hydroxymethylnaphthalene NAD plus oxidoreductase, EC 1.1.1.1
   NAD + 1-Naphthalenemethanol ⇌ NADH + H+ + 1-Naphthaldehyde  (cytosol_0)
   Genes: fig|220668.9.peg.2551 or fig|220668.9.peg.1405 or fig|220668.9.peg.3060 or fig|220668.9.peg.2405 or fig|220668.9.peg.279

6. rxn04727, EC 1.2.1.-
   H2O + NAD + 1-Naphthaldehyde ⇌ NADH + 2 H+ + 1-Naphthoic acid  (cytosol_0)
   Genes: fig|220668.9.peg.1132 or fig|220668.9.peg.2160

7. rxn04744, EC 1.2.1.-
   H2O + NAD + 4-Hydroxymethylsalicylaldehyde ⇌ NADH + 2 H+ + 4-Hydroxymethylsalicylate  (cytosol_0)
   Genes: fig|220668.9.peg.1132 or fig|220668.9.peg.2160

Genes: fig|220668.9.peg.2160, fig|220668.9.peg.1132, fig|220668.9.peg.279, fig|220668.9.peg.2405, fig|220668.9.peg.1405, fig|220668.9.peg.2551, fig|220668.9.peg.3060

Subsystem: Naphthalene degradation